Inorganic Ion Transport and Metabolism in an organism or community that the file does not name
Subsystem of AA2 (Toepfer-Lab/C7-maize-syncom), a genome-scale metabolic model of an organism or community that the file does not name. It holds 79 reactions and 90 genes.
The model file names no subsystems; reactions are grouped by the subsystem or pathway that their identifiers have in BiGG, VMH, KEGG or MetaCyc, so a group may be only a fragment of its pathway.

1. Arsenate reductase (ASR), EC 1.20.4.1
   Arsenate + 2 Reduced glutathione + 2 H+ -> Arsenite + Oxidized glutathione + H2O  (cytosol)
   Genes: WP_079210769.1 or WP_079211932.1
   MetaNetX MNXR96113

2. Calcium / sodium antiporter (1:1) (CAt6pp)
   Calcium [cytosol] + Sodium [periplasm] <-> Calcium [periplasm] + Sodium [cytosol]
   Rhea 29255, 29256; MetaNetX MNXR96460

3. Chloride transport out via proton antiport (2:1) (periplasm) (CLt3_2pp)
   2 Chloride [cytosol] + H+ [periplasm] -> 2 Chloride [periplasm] + H+ [cytosol]
   Genes: WP_079213515.1
   Rhea 29567, 29568; MetaNetX MNXR96796

4. Cuprous Oxidase (Cu+1) (CU1Opp), EC 1.16.3
   4 Cu+ + 4 H+ + O2 -> 4 Copper + 2 H2O  (periplasm)
   Genes: WP_079213755.1
   Rhea 30083, 30084; MetaNetX MNXR96948

5. Copper (Cu+2) ABC transporter (periplasm) (CU2abcpp), EC 3.6.3.4
   ATP [cytosol] + Copper [cytosol] + H2O [cytosol] -> ADP [cytosol] + Copper [periplasm] + H+ [cytosol] + Phosphate [cytosol]
   Genes: WP_079211523.1 or WP_079212432.1
   Rhea 10376, 10377; MetaNetX MNXR96950

6. 23dhbsz3  Fe III import (DHBSZ3FEtonex)
   2-3-dihydroxybenzoylserine trimer-Fe-III [extracellular space] + H+ [periplasm] -> 2-3-dihydroxybenzoylserine trimer-Fe-III [periplasm] + H+ [cytosol]
   Genes: (WP_007876576.1 and WP_064321044.1) or (WP_007876576.1 and WP_064321044.1 and WP_235819170.1)
   MetaNetX MNXR97373

7. 23dhbsz3 Fe III transport via ABC system periplasm (DHBSZ3FEabcpp)
   ATP [cytosol] + 2-3-dihydroxybenzoylserine trimer-Fe-III [periplasm] + H2O [cytosol] -> ADP [cytosol] + 2-3-dihydroxybenzoylserine trimer-Fe-III [cytosol] + H+ [cytosol] + Phosphate [cytosol]
   Genes: WP_064321247.1 and WP_079213397.1 and WP_152027405.1 and WP_247645139.1
   MetaNetX MNXR97371

8. Fe3dhbzs3 Fe III reduction and offloading (FEDHBZS3R1)
   FADH2 + 2 2-3-dihydroxybenzoylserine trimer-Fe-III -> 2 2-3-dihydroxybenzoylserine trimer + FAD + 2 Fe2+ + 4 H+  (cytosol)
   MetaNetX MNXR99539

9. 23DHBS polymer hydrolase (DHBZS3H)
   2-3-dihydroxybenzoylserine trimer + H2O -> 2-3-dihydroxybenzoylserine dimer + 2,3-dihydroxybenzoylserine + H+  (cytosol)
   MetaNetX MNXR97376

10. 23DHBS polymer hydrolase (DHBZS2H)
   2-3-dihydroxybenzoylserine dimer + H2O -> 2 2,3-dihydroxybenzoylserine + H+  (cytosol)
   MetaNetX MNXR97375

11. Iron (Fe+2) transport out via proton antiport (periplasm) (FE2t3pp)
   Fe2+ [cytosol] + H+ [periplasm] -> Fe2+ [periplasm] + H+ [cytosol]
   Genes: WP_007876074.1
   Rhea 29439, 29440; MetaNetX MNXR99506

12. Iron (II) transport via ABC system (periplasm) (FE2abcpp)
   ATP [cytosol] + Fe2+ [periplasm] + H2O [cytosol] -> ADP [cytosol] + Fe2+ [cytosol] + H+ [cytosol] + Phosphate [cytosol]
   Genes: WP_007876941.1 or (WP_079213791.1 and WP_079213792.1 and WP_079213793.1 and WP_269214097.1)
   MetaNetX MNXR99504

13. Ferroxidase (FEROpp), EC 1.16.3.1
   4 Fe2+ + 4 H+ + O2 -> 4 Iron (Fe3+) + 2 H2O  (periplasm)
   Genes: WP_007877546.1 or WP_007878888.1 or WP_079213755.1
   Rhea 11148, 11149; KEGG R00078; MetaNetX MNXR99561

14. Iron (III) transport via ABC system (periplasm to cytoplasm) (FE3abcpp), EC 3.6.3.30
   ATP [cytosol] + Iron (Fe3+) [periplasm] + H2O [cytosol] -> ADP [cytosol] + Iron (Fe3+) [cytosol] + H+ [cytosol] + Phosphate [cytosol]
   Genes: (WP_064321809.1 and WP_079213625.1) or (WP_064321809.1 and WP_152027423.1) or (WP_007879474.1 and WP_064321809.1 and WP_152027423.1) or (WP_064321809.1 and WP_079210671.1 and WP_079212287.1)
   Rhea 12332, 12333; MetaNetX MNXR99525

15. FMNH2-dependent monooxygenase (FDMO), EC 1.14.14.5
   Reduced FMN + Isethionic acid + O2 -> FMN C17H19N4O9P + Glycolaldehyde + H2O + H+ + Sulfite  (cytosol)
   Genes: WP_079212902.1
   Rhea 29715, 29716; MetaNetX MNXR99485

16. FMNH2-dependent monooxygenase (methanesulfonate) (FDMO2), EC 1.14.14.34, 1.14.14.5
   Reduced FMN + Methanesulfonate + O2 -> Formaldehyde + FMN C17H19N4O9P + H2O + H+ + Sulfite  (cytosol)
   Rhea 29307, 29308; KEGG R10206; MetaNetX MNXR99487

17. FMNH2-dependent monooxygenase (ethanesulfonate) (FDMO3)
   Ethanesulfonate + Reduced FMN + O2 -> Acetaldehyde + FMN C17H19N4O9P + H2O + H+ + Sulfite  (cytosol)
   Rhea 29727, 29728; MetaNetX MNXR99489

18. FMNH2-dependent monooxygenase (butanesulfonate) (FDMO4), EC 1.14.14.5
   Butanesulfonate + Reduced FMN + O2 -> Butanal + FMN C17H19N4O9P + H2O + H+ + Sulfite  (cytosol)
   MetaNetX MNXR99491

19. FMNH2-dependent monooxygenase (sulfoacetate) (FDMO6)
   Reduced FMN + O2 + Sulfoacetate -> FMN C17H19N4O9P + Glyoxylate + H2O + H+ + Sulfite  (cytosol)
   Rhea 29311, 29312; MetaNetX MNXR99495

20. Iron transport from ferric-dicitrate via ABC system (periplasm) (FE3DCITabcpp)
   ATP [cytosol] + Fe(III)dicitrate [periplasm] + H2O [cytosol] -> ADP [cytosol] + 2 Citrate [cytosol] + Iron (Fe3+) [cytosol] + H+ [cytosol] + Phosphate [cytosol]
   Genes: (WP_079212042.1 and WP_079212043.1) or (WP_064321743.1 and WP_079213201.1 and WP_079213906.1) or (WP_064321863.1 and WP_079213712.1 and WP_079213955.1)
   MetaNetX MNXR99508

21. Dicitrate Fe(III) binding (spontaneous) (FE3DCITexs)
   2 Citrate + Iron (Fe3+) -> Fe(III)dicitrate  (extracellular space)
   Genes: none (spontaneous)

22. Ferric 2,3-dihydroxybenzoylserine transport via ABC system (periplasm) (FE3DHBZSabcpp)
   ATP [cytosol] + Ferric 2,3-dihydroxybenzoylserine [periplasm] + H2O [cytosol] -> ADP [cytosol] + Ferric 2,3-dihydroxybenzoylserine [cytosol] + H+ [cytosol] + Phosphate [cytosol]
   Genes: (WP_064321247.1 and WP_079210855.1 and WP_079213397.1) or (WP_064321247.1 and WP_079210855.1 and WP_079213397.1 and WP_247645139.1) or (WP_064321247.1 and WP_079213397.1 and WP_152027405.1 and WP_247645139.1)
   MetaNetX MNXR99511

23. Release of Fe(III) from ferric 2,3-dihydroxybenzoylserine (FE3DHBZR)
   Ferric 2,3-dihydroxybenzoylserine -> 2,3-dihydroxybenzoylserine + Iron (Fe3+)  (cytosol)
   MetaNetX MNXR99510

24. Fe(III) hydroxamate Fe-loading reaction (spontaneaous) (FE3HOXexs)
   Iron (Fe3+) + Fe(III)hydoxamate, unloaded -> Fe(III)hydroxamate  (extracellular space)
   Genes: none (spontaneous)
   MetaNetX MNXR99520

25. Fe-enterobactin transport via ABC system (periplasm) (FEENTERabcpp), EC 3.6.3.34
   ATP [cytosol] + Fe-enterobactin [periplasm] + H2O [cytosol] -> ADP [cytosol] + Fe-enterobactin [cytosol] + H+ [cytosol] + Phosphate [cytosol]
   Genes: (WP_064321247.1 and WP_079210855.1 and WP_079213397.1) or (WP_064321247.1 and WP_079210855.1 and WP_079213397.1 and WP_247645139.1) or (WP_064321247.1 and WP_079213397.1 and WP_152027405.1 and WP_247645139.1)
   MetaNetX MNXR99546

26. Fe-enterobactin reduction via nadph (FEENTERR4)
   2 Fe-enterobactin + NADPH -> 2 Enterochelin + 2 Fe2+ + H+ + NADP+  (cytosol)

27. Enterochelin transport (secretion periplasm) (FEENTERtex)
   Enterochelin [periplasm] + H+ [periplasm] -> Enterochelin [extracellular space] + H+ [cytosol]
   Genes: WP_079211819.1
   MetaNetX MNXR99548

28. Ferroxamine transport via ABC system (periplasm) (FEOXAMabcpp)
   ATP [cytosol] + Generic ferrioxamine-Fe-III [periplasm] + H2O [cytosol] -> ADP [cytosol] + Generic ferrioxamine-Fe-III [cytosol] + H+ [cytosol] + Phosphate [cytosol]
   Genes: (WP_064321743.1 and WP_079210550.1 and WP_079213906.1) or (WP_064321743.1 and WP_079213201.1 and WP_079213906.1) or (WP_064321863.1 and WP_079213712.1 and WP_079213955.1)
   MetaNetX MNXR143100

29. Ferroxamine reductase (FEOXAMR1)
   FADH2 + 2 Generic ferrioxamine-Fe-III -> FAD + 2 Fe2+ + 2 Ferroxamine minus Fe(3) + 2 H+  (cytosol)
   MetaNetX MNXR143097

30. Ferroxamine (minus Fe3) secretion (to periplasm) (FEOXAMUtpp)
   Ferroxamine minus Fe(3) [cytosol] + H+ [periplasm] -> Ferroxamine minus Fe(3) [periplasm] + H+ [cytosol]
   MetaNetX MNXR99555

31. Ferroxamine (minus Fe3) secretion (to extracellular) (FEOXAMUtex)
   Ferroxamine minus Fe(3) [periplasm] + H+ [periplasm] -> Ferroxamine minus Fe(3) [extracellular space] + H+ [cytosol]
   MetaNetX MNXR99554

32. Hydrogen sulfide oxidation (H2SO)
   Hydrogen sulfide + 2 O2 -> 2 H+ + Sulfate  (cytosol)
   Genes: none (spontaneous)
   MetaNetX MNXR100493

33. Mercury (Hg+2) ABC transporter (periplasm) (HG2abcpp)
   ATP [cytosol] + H2O [cytosol] + Mercury charged 2 [cytosol] -> ADP [cytosol] + H+ [cytosol] + Mercury charged 2 [periplasm] + Phosphate [cytosol]
   Genes: WP_079212432.1
   MetaNetX MNXR100623

34. Mercury (Hg+2) transport out via proton antiport (periplasm) (HG2t3pp)
   H+ [periplasm] + Mercury charged 2 [cytosol] -> H+ [cytosol] + Mercury charged 2 [periplasm]
   Genes: WP_007876074.1
   MetaNetX MNXR100624

35. Magnesium (+2) transport in via diffusion (MG2tpp)
   Magnesium [periplasm] -> Magnesium [cytosol]
   Genes: WP_007874109.1
   Rhea 29827, 29828; MetaNetX MNXR101507

36. Magnesium (Mg+2) ABC transporter (ubtake, periplasm) (MG2uabcpp), EC 3.6.3.2
   ATP [cytosol] + H2O [cytosol] + Magnesium [periplasm] -> ADP [cytosol] + H+ [cytosol] + Magnesium [cytosol] + Phosphate [cytosol]
   Genes: WP_079210483.1 or (WP_079213424.1 and WP_079213783.1)
   Rhea 10260, 10261; MetaNetX MNXR101505

37. Molybdate transport via ABC system (periplasm) (MOBDabcpp), EC 3.6.3.29
   ATP [cytosol] + H2O [cytosol] + Molybdate [periplasm] -> ADP [cytosol] + H+ [cytosol] + Molybdate [cytosol] + Phosphate [cytosol]
   Genes: WP_079213188.1 or (WP_007877118.1 and WP_064321403.1 and WP_079213188.1) or (WP_051063921.1 and WP_079211391.1 and WP_079212035.1) or (WP_007873135.1 and WP_051063921.1 and WP_079211391.1 and WP_079212035.1) or (WP_007873135.1 and WP_079211389.1 and WP_079211390.1 and WP_079211391.1) or (WP_051063921.1 and WP_079211391.1 and WP_079212035.1 and WP_079212036.1)
   Rhea 22020, 22021; MetaNetX MNXR101689

38. Sodium proton antiporter (H:NA is 2) (periplasm) (NAt3_2pp)
   2 H+ [periplasm] + Sodium [cytosol] -> 2 H+ [cytosol] + Sodium [periplasm]
   Genes: WP_079211550.1
   Rhea 29251, 29252; MetaNetX MNXR101915

39. Sodium transport out via proton antiport (cytoplasm to periplasm) (NAt3pp)
   H+ [periplasm] + Sodium [cytosol] -> H+ [cytosol] + Sodium [periplasm]
   Genes: WP_079213423.1
   Rhea 29419, 29420; MetaNetX MNXR101803

40. Ammonia reversible transport (periplasm) (NH4tpp)
   Ammonium [periplasm] <-> Ammonium [cytosol]
   Genes: WP_007872167.1 (can also be spontaneous)
   Rhea 28747, 28748; MetaNetX MNXR101950

41. Nitrate transport in via nitrite antiport (periplasm) (NO3t7pp)
   Nitrite [cytosol] + Nitrate [periplasm] -> Nitrite [periplasm] + Nitrate [cytosol]
   Genes: WP_079213354.1
   Rhea 28743, 28744; MetaNetX MNXR101995

42. O2 transport via diffusion (periplasm) (O2tpp)
   O2 [periplasm] <-> O2 [cytosol]
   Genes: none (spontaneous)
   MetaNetX MNXR102090

43. Phosphate export via facillated diffusion (periplasm) (PItpp)
   Phosphate [cytosol] -> Phosphate [periplasm]
   Genes: WP_007875915.1

44. Phosphate transport via ABC system (uptake, periplasm) (PIuabcpp), EC 3.6.3.27
   ATP [cytosol] + H2O [cytosol] + Phosphate [periplasm] -> ADP [cytosol] + H+ [cytosol] + 2 Phosphate [cytosol]
   Genes: WP_064322288.1 or WP_231193899.1
   Rhea 24440, 24441; MetaNetX MNXR102870

45. Salmochelin s4 fe3 hydrolase (SALCHS4FEHpp)
   H2O + Salmochelin-S4-Fe-III -> Salmochelin-S2-Fe-III  (periplasm)
   Genes: WP_079213771.1
   MetaNetX MNXR104252

46. Salmochelin s2 Fe III transport via ABC system periplasm (SALCHS2FEabcpp)
   ATP [cytosol] + H2O [cytosol] + Salmochelin-S2-Fe-III [periplasm] -> ADP [cytosol] + H+ [cytosol] + Phosphate [cytosol] + Salmochelin-S2-Fe-III [cytosol]
   Genes: (WP_064321247.1 and WP_079210855.1 and WP_079213397.1) or (WP_064321247.1 and WP_079213397.1 and WP_152027405.1 and WP_247645139.1)
   MetaNetX MNXR104247

47. Salmochelin s2 Fe III reduction and offloading (SALCHS2FER1)
   FADH2 + 2 Salmochelin-S2-Fe-III -> FAD + 2 Fe2+ + 4 H+ + 2 Salmochelin-S2  (cytosol)
   MetaNetX MNXR104244

48. Salmochelin s2 hydrolase (SALCHS2H)
   H2O + Salmochelin-S2 -> Salmochelin-S1 + Salmochelin-SX  (cytosol)
   MetaNetX MNXR104250

49. Salmochelin s1 hydrolase (SALCHS1H)
   H2O + Salmochelin-S1 -> 2,3-dihydroxybenzoylserine + Salmochelin-SX + H+  (cytosol)
   MetaNetX MNXR104243

50. Salmochelin S4 Fe III transport via ABC system periplasm (SALCHS4FEabcpp)
   ATP [cytosol] + H2O [cytosol] + Salmochelin-S4-Fe-III [periplasm] -> ADP [cytosol] + H+ [cytosol] + Phosphate [cytosol] + Salmochelin-S4-Fe-III [cytosol]
   Genes: (WP_064321247.1 and WP_079210855.1 and WP_079213397.1) or (WP_064321247.1 and WP_079213397.1 and WP_152027405.1 and WP_247645139.1)
   MetaNetX MNXR104256

51. Salmochelin S4 Fe III reduction Fe III unloading (SALCHS4FER1)
   FADH2 + 2 Salmochelin-S4-Fe-III -> FAD + 2 Fe2+ + 4 H+ + 2 Salmochelin-S4  (cytosol)
   MetaNetX MNXR104253

52. Salmochelin s4 hydrolase (SALCHS4Hpp)
   H2O + Salmochelin-S4 -> Salmochelin-S2  (periplasm)
   Genes: WP_079213771.1
   MetaNetX MNXR104259

53. Salmochelin s2 secretion (SALCHS2tex)
   Salmochelin-S2 [periplasm] -> Salmochelin-S2 [extracellular space]
   MetaNetX MNXR104251

54. Selenite transport via diffusion, cytosol (SELTt)
   Selenite [extracellular space] <-> Selenite [cytosol]
   Rhea 34891, 34892; MetaNetX MNXR104325

55. Selenatenate transport via ABC system (periplasm) (SELabcpp)
   ATP [cytosol] + H2O [cytosol] + Selenate [periplasm] -> ADP [cytosol] + H+ [cytosol] + Phosphate [cytosol] + Selenate [cytosol]
   Genes: WP_079213872.1 or (WP_007873135.1 and WP_051063921.1 and WP_079211391.1) or (WP_007879908.1 and WP_079213636.1 and WP_079213637.1) or (WP_007873135.1 and WP_051063921.1 and WP_079211390.1 and WP_079211391.1) or (WP_007873135.1 and WP_051063921.1 and WP_079211391.1 and WP_079212035.1) or (WP_051063921.1 and WP_079211391.1 and WP_079212035.1 and WP_079212036.1)

56. Selenate transport via proton symport (periplasm) (SELtpp)
   2 H+ [periplasm] + Selenate [periplasm] -> 2 H+ [cytosol] + Selenate [cytosol]
   Genes: WP_051063921.1 and WP_079211391.1 and WP_079212035.1 and WP_079212036.1
   MetaNetX MNXR104328

57. Selenite ABC transporter (periplasm) (SLNTabcpp)
   ATP [cytosol] + H2O [cytosol] + Selenite [periplasm] -> ADP [cytosol] + H+ [cytosol] + Phosphate [cytosol] + Selenite [cytosol]
   Genes: (WP_007873135.1 and WP_051063921.1 and WP_079211391.1 and WP_079212035.1) or (WP_051063921.1 and WP_079211391.1 and WP_079212035.1 and WP_079212036.1)

58. Selenite transport via proton symport (periplasm) (SLNTtpp)
   H+ [periplasm] + Selenite [periplasm] -> H+ [cytosol] + Selenite [cytosol]
   Genes: WP_051063921.1 and WP_079211391.1 and WP_079212035.1 and WP_079212036.1
   MetaNetX MNXR104445

59. Sulfate transport via ABC system (periplasm) (SULabcpp), EC 3.6.3.25
   ATP [cytosol] + H2O [cytosol] + Sulfate [periplasm] -> ADP [cytosol] + H+ [cytosol] + Phosphate [cytosol] + Sulfate [cytosol]
   Genes: WP_079211391.1 or (WP_007877118.1 and WP_064321403.1 and WP_079213188.1) or (WP_051063921.1 and WP_079211390.1 and WP_079211391.1) or (WP_051063921.1 and WP_079211391.1 and WP_079212035.1) or (WP_007873135.1 and WP_051063921.1 and WP_079211390.1 and WP_079211391.1) or (WP_007873135.1 and WP_051063921.1 and WP_079211391.1 and WP_079212035.1) or (WP_007873135.1 and WP_079211389.1 and WP_079211390.1 and WP_079211391.1) or (WP_051063921.1 and WP_079211391.1 and WP_079212035.1 and WP_079212036.1)
   Rhea 10192, 10193; MetaNetX MNXR104655

60. Thiosulfate transport via ABC system (periplasm) (TSULabcpp), EC 3.6.3.25
   ATP [cytosol] + H2O [cytosol] + Thiosulfate [periplasm] -> ADP [cytosol] + H+ [cytosol] + Phosphate [cytosol] + Thiosulfate [cytosol]
   Genes: (WP_051063921.1 and WP_079211390.1 and WP_079211391.1) or (WP_051063921.1 and WP_079211391.1 and WP_079212035.1) or (WP_007873135.1 and WP_051063921.1 and WP_079211390.1 and WP_079211391.1) or (WP_007873135.1 and WP_051063921.1 and WP_079211391.1 and WP_079212035.1) or (WP_007873135.1 and WP_079211389.1 and WP_079211390.1 and WP_079211391.1) or (WP_051063921.1 and WP_079211391.1 and WP_079212035.1 and WP_079212036.1)
   Rhea 29871, 29872; MetaNetX MNXR104964

61. Cadmium (Cd+2) ABC transporter (periplasm) (CD2abcpp), EC 3.6.3.3, 3.6.3.46
   ATP [cytosol] + Cadmium [cytosol] + H2O [cytosol] -> ADP [cytosol] + Cadmium [periplasm] + H+ [cytosol] + Phosphate [cytosol]
   Genes: WP_079212432.1
   Rhea 12132, 12133; MetaNetX MNXR96495

62. Cadmium (+2) transport in via permease (no H+) (CD2tpp)
   Cadmium [periplasm] -> Cadmium [cytosol]
   Rhea 28707, 28708; MetaNetX MNXR96499

63. Cadmium (Cd+2) transport out via proton antiport (periplasm) (CD2t3pp)
   Cadmium [cytosol] + H+ [periplasm] -> Cadmium [periplasm] + H+ [cytosol]
   Genes: WP_007876074.1 or WP_064320220.1
   Rhea 28739, 28740; MetaNetX MNXR96497

64. Cobalt (Co+2) ABC transporter (periplasm) (COBALT2abcpp)
   ATP [cytosol] + Co2+ [cytosol] + H2O [cytosol] -> ADP [cytosol] + Co2+ [periplasm] + H+ [cytosol] + Phosphate [cytosol]
   Genes: WP_079212432.1 or WP_079213895.1
   Rhea 32779, 32780; MetaNetX MNXR96819

65. Cobalt transport in via permease (no H+) (COBALT2tpp)
   Co2+ [periplasm] -> Co2+ [cytosol]
   Genes: WP_007874109.1
   Rhea 28578, 28579; MetaNetX MNXR96821

66. Cobalt (Co+2) transport out via proton antiport (periplasm) (COBALT2t3pp)
   Co2+ [cytosol] + H+ [periplasm] -> Co2+ [periplasm] + H+ [cytosol]
   Genes: WP_007876074.1 or WP_064320220.1
   MetaNetX MNXR96820

67. Cobalt II transport via ABC system periplasm I (Cobalt2abcppI)
   ATP [cytosol] + Co2+ [periplasm] + H2O [cytosol] -> ADP [cytosol] + Co2+ [cytosol] + H+ [cytosol] + Phosphate [cytosol]
   Genes: WP_079213895.1
   Rhea 32779, 32780; MetaNetX MNXR96862

68. Potassium ABC transporter (periplasm) (Kabcpp), EC 3.6.3.10, 3.6.3.12
   ATP [cytosol] + H2O [cytosol] + Potassium [periplasm] -> ADP [cytosol] + H+ [cytosol] + Potassium [cytosol] + Phosphate [cytosol]
   Genes: WP_247645143.1 or (WP_079213311.1 and WP_079213312.1) or (WP_079213311.1 and WP_079213312.1 and WP_079213313.1)
   Rhea 16777, 16778; MetaNetX MNXR100657

69. Potassium transport out via proton antiport (periplasm) (Kt3pp)
   H+ [periplasm] + Potassium [cytosol] -> H+ [cytosol] + Potassium [periplasm]
   Genes: WP_079212033.1 or WP_079213423.1 or WP_079213506.1 or (WP_007879184.1 and WP_007879189.1 and WP_007879190.1 and WP_007879193.1 and WP_007879195.1 and WP_007879197.1)
   Rhea 29467, 29468; MetaNetX MNXR100939

70. Potassium transport in via proton symport (periplasm) (Kt2pp)
   H+ [periplasm] + Potassium [periplasm] -> H+ [cytosol] + Potassium [cytosol]
   Genes: WP_007875115.1 or WP_235820841.1 or (WP_007875115.1 and WP_007875946.1)
   Rhea 28490, 28491; MetaNetX MNXR100951

71. Manganese (Mn+2) transport out via proton antiport (periplasm) (MN2t3pp)
   H+ [periplasm] + Manganese [cytosol] -> H+ [cytosol] + Manganese [periplasm]
   Genes: WP_007876074.1 or WP_064320220.1
   MetaNetX MNXR101669

72. Manganese Mn2 transport via ABC system periplasm (MNabc_1), EC 3.6.3.35
   ATP [cytosol] + H2O [cytosol] + Manganese [periplasm] -> ADP [cytosol] + H+ [cytosol] + Manganese [cytosol] + Phosphate [cytosol]
   Genes: WP_079213946.1 or (WP_079213792.1 and WP_079213793.1 and WP_269214097.1) or (WP_079213791.1 and WP_079213792.1 and WP_079213793.1 and WP_269214097.1)
   Rhea 17365, 17366; MetaNetX MNXR101680

73. Nickle (Ni+2) ABC transporter (periplasm) (NI2abcpp), EC 3.6.3.24
   ATP [cytosol] + H2O [cytosol] + Nickel [cytosol] -> ADP [cytosol] + H+ [cytosol] + Nickel [periplasm] + Phosphate [cytosol]
   Genes: WP_079212432.1
   Rhea 15557, 15558; MetaNetX MNXR101955

74. Nickel (+2) transport in via permease (no H+) (NI2tpp)
   Nickel [periplasm] -> Nickel [cytosol]
   Genes: WP_007874109.1
   Rhea 29831, 29832; MetaNetX MNXR101958

75. Nickle (Ni+2) transport out via proton antiport (periplasm) (NI2t3pp)
   H+ [periplasm] + Nickel [cytosol] -> H+ [cytosol] + Nickel [periplasm]
   Genes: WP_007876074.1 or WP_064320220.1
   MetaNetX MNXR101956

76. Nickel transport via ABC system (uptake, periplasm) (NI2uabcpp), EC 3.6.3.24
   ATP [cytosol] + H2O [cytosol] + Nickel [periplasm] -> ADP [cytosol] + H+ [cytosol] + Nickel [cytosol] + Phosphate [cytosol]
   Genes: WP_079210483.1 or WP_079213895.1 or (WP_007878544.1 and WP_007879420.1) or (WP_007878544.1 and WP_007879420.1 and WP_079213879.1) or (WP_007879420.1 and WP_079213130.1 and WP_079213879.1)
   Rhea 15557, 15558; MetaNetX MNXR101959

77. Zinc (Zn+2) ABC transporter, efflux (periplasm) (ZN2abcpp), EC 3.6.3.5
   ATP [cytosol] + H2O [cytosol] + Zinc [cytosol] -> ADP [cytosol] + H+ [cytosol] + Phosphate [cytosol] + Zinc [periplasm]
   Genes: WP_079212432.1
   Rhea 20621, 20622; MetaNetX MNXR105277

78. Zinc (Zn+2) transport via ABC system (periplasm) (ZNabcpp), EC 3.6.3.5
   ATP [cytosol] + H2O [cytosol] + Zinc [periplasm] -> ADP [cytosol] + H+ [cytosol] + Phosphate [cytosol] + Zinc [cytosol]
   Genes: WP_079213153.1 or WP_079213155.1 or (WP_079213153.1 and WP_079213155.1) or (WP_079213153.1 and WP_079213155.1 and WP_079213156.1)
   Rhea 29795, 29796; MetaNetX MNXR105281

79. Zinc (Zn+2) transport out via proton antiport (periplasm) (ZN2t3pp)
   H+ [periplasm] + Zinc [cytosol] -> H+ [cytosol] + Zinc [periplasm]
   Genes: WP_007876074.1 or WP_064320220.1
   Rhea 28839, 28840; MetaNetX MNXR105278